Pathway: Biosynthesis of amino acids - Paenibacillus polymyxa SC2
KEGG pathway ppm01230
Organism: Paenibacillus polymyxa SC2 (Prokaryotes > Bacteria > Bacilli > Paenibacillus)
Genes are placed on KEGG's reference pathway by orthology. The organism may not use every step.
Class: Pathway map

Valine/isoleucine biosynthesis, pyruvate => valine / 2-oxobutanoate => isoleucine (module M00019, complete in this genome)
(1) Pyruvate => (S)-2-Acetolactate. (S)-2-Acetolactate + CO2 <=> 2 Pyruvate (R00226, EC 2.2.1.6). Catalysed by acetolactate synthase I/II/III large subunit: fusD (PPSC2_00400), ilvB3 (PPSC2_07070), alsS (PPSC2_10720); acetolactate synthase I/III small subunit: ilvN (PPSC2_07075).
(2) (S)-2-Acetolactate <=> 3-Hydroxy-3-methyl-2-oxobutanoic acid (R05071, EC 1.1.1.86). Catalysed by ketol-acid reductoisomerase: ilvC (PPSC2_07080).
(3) 3-Hydroxy-3-methyl-2-oxobutanoic acid => (R)-2,3-Dihydroxy-3-methylbutanoate. (R)-2,3-Dihydroxy-3-methylbutanoate + NADP+ <=> 3-Hydroxy-3-methyl-2-oxobutanoic acid + NADPH + H+ (R04440, EC 1.1.1.86). Catalysed by ketol-acid reductoisomerase: ilvC.
  Alternative to steps 2-3: (S)-2-Acetolactate => (R)-2,3-Dihydroxy-3-methylbutanoate. (R)-2,3-Dihydroxy-3-methylbutanoate + NADP+ <=> (S)-2-Acetolactate + NADPH + H+ (R04439, EC 1.1.1.86). Catalysed by ketol-acid reductoisomerase: ilvC.
(4) (R)-2,3-Dihydroxy-3-methylbutanoate => 3-Methyl-2-oxobutanoic acid. (R)-2,3-Dihydroxy-3-methylbutanoate <=> 3-Methyl-2-oxobutanoic acid + H2O (R04441, EC 4.2.1.9). Catalysed by dihydroxy-acid dehydratase: ilvD (PPSC2_18955).
(5) 3-Methyl-2-oxobutanoic acid <=> L-Valine. L-Valine + 2-Oxoglutarate <=> 3-Methyl-2-oxobutanoic acid + L-Glutamate (R01214, EC 2.6.1.42). Catalysed by branched-chain amino acid aminotransferase: ilvE (PPSC2_19315).
(6) New starting compound: 2-Oxobutanoate => (S)-2-Aceto-2-hydroxybutanoate. Pyruvate + 2-Oxobutanoate <=> (S)-2-Aceto-2-hydroxybutanoate + CO2 (R08648, EC 2.2.1.6). Catalysed by acetolactate synthase I/II/III large subunit: fusD, ilvB3, alsS; acetolactate synthase I/III small subunit: ilvN.
(7) (S)-2-Aceto-2-hydroxybutanoate <=> (R)-3-Hydroxy-3-methyl-2-oxopentanoate (R05069, EC 1.1.1.86). Catalysed by ketol-acid reductoisomerase: ilvC.
(8) (R)-3-Hydroxy-3-methyl-2-oxopentanoate => (R)-2,3-Dihydroxy-3-methylpentanoate. (R)-2,3-Dihydroxy-3-methylpentanoate + NADP+ <=> (R)-3-Hydroxy-3-methyl-2-oxopentanoate + NADPH + H+ (R05068, EC 1.1.1.86). Catalysed by ketol-acid reductoisomerase: ilvC.
(9) (R)-2,3-Dihydroxy-3-methylpentanoate => (S)-3-Methyl-2-oxopentanoic acid. (R)-2,3-Dihydroxy-3-methylpentanoate <=> (S)-3-Methyl-2-oxopentanoic acid + H2O (R05070, EC 4.2.1.9). Catalysed by dihydroxy-acid dehydratase: ilvD.
(10) (S)-3-Methyl-2-oxopentanoic acid <=> L-Isoleucine. L-Isoleucine + 2-Oxoglutarate <=> (S)-3-Methyl-2-oxopentanoic acid + L-Glutamate (R02199, EC 2.6.1.42). Catalysed by branched-chain amino acid aminotransferase: ilvE.

Lysine biosynthesis, acetyl-DAP pathway, aspartate => lysine (module M00525, complete in this genome)
(1) L-Aspartate => 4-Phospho-L-aspartate. ATP + L-Aspartate <=> ADP + 4-Phospho-L-aspartate (R00480, EC 2.7.2.4). Catalysed by aspartate kinase: dapG (PPSC2_10165), lysC (PPSC2_15155).
(2) 4-Phospho-L-aspartate => L-Aspartate 4-semialdehyde. L-Aspartate 4-semialdehyde + Orthophosphate + NADP+ <=> 4-Phospho-L-aspartate + NADPH + H+ (R02291, EC 1.2.1.11). Catalysed by aspartate-semialdehyde dehydrogenase: asd (PPSC2_10160).
(3) L-Aspartate 4-semialdehyde => (2S,4S)-4-Hydroxy-2,3,4,5-tetrahydrodipicolinate. L-Aspartate 4-semialdehyde + Pyruvate <=> (2S,4S)-4-Hydroxy-2,3,4,5-tetrahydrodipicolinate + H2O (R10147, EC 4.3.3.7). Catalysed by 4-hydroxy-tetrahydrodipicolinate synthase: dapA3 (PPSC2_10170), dapA5 (PPSC2_12195), dapA7 (PPSC2_12550).
(4) (2S,4S)-4-Hydroxy-2,3,4,5-tetrahydrodipicolinate => 2,3,4,5-Tetrahydrodipicolinate. 2,3,4,5-Tetrahydrodipicolinate + NAD+ + H2O <=> (2S,4S)-4-Hydroxy-2,3,4,5-tetrahydrodipicolinate + NADH + H+ (R04198, EC 1.17.1.8). Catalysed by 4-hydroxy-tetrahydrodipicolinate reductase: dapB3 (PPSC2_14470). Alternatively: 2,3,4,5-Tetrahydrodipicolinate + NADP+ + H2O <=> (2S,4S)-4-Hydroxy-2,3,4,5-tetrahydrodipicolinate + NADPH + H+ (R04199, EC 1.17.1.8). Catalysed by 4-hydroxy-tetrahydrodipicolinate reductase: dapB3.
(5) 2,3,4,5-Tetrahydrodipicolinate => N-Acetyl-L-2-amino-6-oxopimelate. 2,3,4,5-Tetrahydrodipicolinate + Acetyl-CoA + H2O <=> N-Acetyl-L-2-amino-6-oxopimelate + CoA (R04364, EC 2.3.1.89). Catalysed by tetrahydrodipicolinate N-acetyltransferase: glmU (PPSC2_17475).
(6) N-Acetyl-L-2-amino-6-oxopimelate => N6-Acetyl-LL-2,6-diaminoheptanedioate. N6-Acetyl-LL-2,6-diaminoheptanedioate + 2-Oxoglutarate <=> N-Acetyl-L-2-amino-6-oxopimelate + L-Glutamate (R04467, EC 2.6.1.-). Catalysed by aminotransferase: patA (PPSC2_17445).
(7) N6-Acetyl-LL-2,6-diaminoheptanedioate => LL-2,6-Diaminoheptanedioate. N6-Acetyl-LL-2,6-diaminoheptanedioate + H2O <=> Acetate + LL-2,6-Diaminoheptanedioate (R02733, EC 3.5.1.47). Catalysed by N-acetyldiaminopimelate deacetylase: adpd (PPSC2_17470).
(8) LL-2,6-Diaminoheptanedioate <=> meso-2,6-Diaminoheptanedioate (R02735, EC 5.1.1.7). Catalysed by diaminopimelate epimerase: dapF (PPSC2_15485).
(9) meso-2,6-Diaminoheptanedioate => L-Lysine. meso-2,6-Diaminoheptanedioate <=> L-Lysine + CO2 (R00451, EC 4.1.1.20). Catalysed by diaminopimelate decarboxylase: lysA1 (PPSC2_14865), lysA3 (PPSC2_19905).

Methionine biosynthesis, aspartate => homoserine => methionine (module M00017, complete in this genome)
(1) L-Aspartate => 4-Phospho-L-aspartate. Reaction R00480 (dapG, lysC), as in step 1 of module M00525.
(2) 4-Phospho-L-aspartate => L-Aspartate 4-semialdehyde. Reaction R02291 (asd), as in step 2 of module M00525.
(3) L-Aspartate 4-semialdehyde => L-Homoserine. L-Homoserine + NAD+ <=> L-Aspartate 4-semialdehyde + NADH + H+ (R01773, EC 1.1.1.3). Catalysed by homoserine dehydrogenase: hom (PPSC2_19330). Alternatively: L-Homoserine + NADP+ <=> L-Aspartate 4-semialdehyde + NADPH + H+ (R01775, EC 1.1.1.3). Catalysed by homoserine dehydrogenase: hom.
(4) L-Homoserine => O-Succinyl-L-homoserine. Succinyl-CoA + L-Homoserine <=> CoA + O-Succinyl-L-homoserine (R01777, EC 2.3.1.46). Catalysed by homoserine O-succinyltransferase/O-acetyltransferase: metA (PPSC2_07240).
(5) O-Succinyl-L-homoserine => L-Cystathionine. O-Succinyl-L-homoserine + L-Cysteine <=> L-Cystathionine + Succinate (R03260, EC 2.5.1.48). Catalysed by cystathionine gamma-synthase: metC1 (PPSC2_07245).
(6) From the product of step 3: L-Homoserine => O-Phospho-L-homoserine. ATP + L-Homoserine <=> ADP + O-Phospho-L-homoserine (R01771, EC 2.7.1.39). Catalysed by homoserine kinase: thrB (PPSC2_19325); homoserine kinase type II: hsk (PPSC2_04575).
(7) O-Phospho-L-homoserine => L-Cystathionine. Reaction R13363. No gene is listed for this step.
(8) L-Cystathionine => L-Homocysteine. L-Cystathionine + H2O <=> L-Homocysteine + Ammonia + Pyruvate (R01286, EC 4.4.1.13). Catalysed by cysteine-S-conjugate beta-lyase: metC3 (PPSC2_07250).
(9) L-Homocysteine => L-Methionine. 5-Methyltetrahydrofolate + L-Homocysteine <=> Tetrahydrofolate + L-Methionine (R00946, EC 2.1.1.13). Catalysed by 5-methyltetrahydrofolate--homocysteine methyltransferase: metH (PPSC2_13700); methionine synthase / methylenetetrahydrofolate reductase (NADH): yitJ (PPSC2_15475). Alternatively: 5-Methyltetrahydropteroyltri-L-glutamate + L-Homocysteine <=> Tetrahydropteroyltri-L-glutamate + L-Methionine (R04405, EC 2.1.1.14). Catalysed by 5-methyltetrahydropteroyltriglutamate--homocysteine methyltransferase: metE (PPSC2_23835).

Histidine biosynthesis, PRPP => histidine (module M00026, complete in this genome)
(1) 5-Phospho-alpha-D-ribose 1-diphosphate => 1-(5-Phospho-D-ribosyl)-ATP. 1-(5-Phospho-D-ribosyl)-ATP + Diphosphate <=> ATP + 5-Phospho-alpha-D-ribose 1-diphosphate (R01071, EC 2.4.2.17). Catalysed by ATP phosphoribosyltransferase: hisG (PPSC2_00850); ATP phosphoribosyltransferase regulatory subunit: hisZ (PPSC2_00845).
(2) 1-(5-Phospho-D-ribosyl)-ATP => Phosphoribosyl-AMP. 1-(5-Phospho-D-ribosyl)-ATP + H2O <=> Phosphoribosyl-AMP + Diphosphate (R04035, EC 3.6.1.31). Catalysed by phosphoribosyl-AMP cyclohydrolase / phosphoribosyl-ATP pyrophosphohydrolase: hisI (PPSC2_00880).
(3) Phosphoribosyl-AMP => 5-(5-Phospho-D-ribosylaminoformimino)-1-(5-phosphoribosyl)-imidazole-4-carboxamide. Phosphoribosyl-AMP + H2O <=> 5-(5-Phospho-D-ribosylaminoformimino)-1-(5-phosphoribosyl)-imidazole-4-carboxamide (R04037, EC 3.5.4.19). Catalysed by phosphoribosyl-AMP cyclohydrolase / phosphoribosyl-ATP pyrophosphohydrolase: hisI.
(4) 5-(5-Phospho-D-ribosylaminoformimino)-1-(5-phosphoribosyl)-imidazole-4-carboxamide <=> N-(5'-Phospho-D-1'-ribulosylformimino)-5-amino-1-(5''-phospho-D-ribosyl)-4-imidazolecarboxamide (R04640, EC 5.3.1.16). Catalysed by phosphoribosylformimino-5-aminoimidazole carboxamide ribotide isomerase: hisA (PPSC2_00870).
(5) N-(5'-Phospho-D-1'-ribulosylformimino)-5-amino-1-(5''-phospho-D-ribosyl)-4-imidazolecarboxamide => D-erythro-1-(Imidazol-4-yl)glycerol 3-phosphate. N-(5'-Phospho-D-1'-ribulosylformimino)-5-amino-1-(5''-phospho-D-ribosyl)-4-imidazolecarboxamide + L-Glutamine <=> D-erythro-1-(Imidazol-4-yl)glycerol 3-phosphate + 1-(5'-Phosphoribosyl)-5-amino-4-imidazolecarboxamide + L-Glutamate (R04558, EC 4.3.2.10). Catalysed by imidazole glycerol-phosphate synthase subunit HisF: hisF (PPSC2_00875); imidazole glycerol-phosphate synthase subunit HisH: hisH (PPSC2_00865).
(6) D-erythro-1-(Imidazol-4-yl)glycerol 3-phosphate => 3-(Imidazol-4-yl)-2-oxopropyl phosphate. D-erythro-1-(Imidazol-4-yl)glycerol 3-phosphate <=> 3-(Imidazol-4-yl)-2-oxopropyl phosphate + H2O (R03457, EC 4.2.1.19). Catalysed by imidazoleglycerol-phosphate dehydratase: hisB (PPSC2_00860).
(7) 3-(Imidazol-4-yl)-2-oxopropyl phosphate => L-Histidinol phosphate. L-Histidinol phosphate + 2-Oxoglutarate <=> 3-(Imidazol-4-yl)-2-oxopropyl phosphate + L-Glutamate (R03243, EC 2.6.1.9). Catalysed by histidinol-phosphate aminotransferase: hisC (PPSC2_14545).
(8) L-Histidinol phosphate => L-Histidinol. L-Histidinol phosphate + H2O <=> L-Histidinol + Orthophosphate (R03013, EC 3.1.3.15). Catalysed by histidinol-phosphatase (PHP family): hisJ1 (PPSC2_00885), hisJ3 (PPSC2_20275).
(9) L-Histidinol => L-Histidinal. L-Histidinol + NAD+ <=> L-Histidinal + NADH + H+ (R03012, EC 1.1.1.23). Catalysed by histidinol dehydrogenase: hisD (PPSC2_00855).
(10) L-Histidinal => L-Histidine. L-Histidinal + H2O + NAD+ <=> L-Histidine + NADH + H+ (R01163, EC 1.1.1.23). Catalysed by histidinol dehydrogenase: hisD.

Shikimate pathway, phosphoenolpyruvate + erythrose-4P => chorismate (module M00022, complete in this genome)
(1) Phosphoenolpyruvate + D-Erythrose 4-phosphate => 2-Dehydro-3-deoxy-D-arabino-heptonate 7-phosphate. Phosphoenolpyruvate + D-Erythrose 4-phosphate + H2O <=> 2-Dehydro-3-deoxy-D-arabino-heptonate 7-phosphate + Orthophosphate (R01826, EC 2.5.1.54). Catalysed by 3-deoxy-7-phosphoheptulonate synthase: ccmA1 (PPSC2_07320); 3-deoxy-7-phosphoheptulonate synthase / chorismate mutase: aroA1 (PPSC2_05365).
(2) 2-Dehydro-3-deoxy-D-arabino-heptonate 7-phosphate => 3-Dehydroquinate. 2-Dehydro-3-deoxy-D-arabino-heptonate 7-phosphate <=> 3-Dehydroquinate + Orthophosphate (R03083, EC 4.2.3.4). Catalysed by 3-dehydroquinate synthase: aroB (PPSC2_14585).
(3) 3-Dehydroquinate => 3-Dehydroshikimate. 3-Dehydroquinate <=> 3-Dehydroshikimate + H2O (R03084, EC 4.2.1.10). Catalysed by 3-dehydroquinate dehydratase I: aroD (PPSC2_04655).
(4) 3-Dehydroshikimate => Shikimate. Shikimate + NADP+ <=> 3-Dehydroshikimate + NADPH + H+ (R02413, EC 1.1.1.25). Catalysed by shikimate dehydrogenase: aroE (PPSC2_17140).
(5) Shikimate => Shikimate 3-phosphate. ATP + Shikimate <=> ADP + Shikimate 3-phosphate (R02412, EC 2.7.1.71). Catalysed by shikimate kinase: aroK (PPSC2_04660).
(6) Shikimate 3-phosphate => 5-O-(1-Carboxyvinyl)-3-phosphoshikimate. Phosphoenolpyruvate + Shikimate 3-phosphate <=> Orthophosphate + 5-O-(1-Carboxyvinyl)-3-phosphoshikimate (R03460, EC 2.5.1.19). Catalysed by 3-phosphoshikimate 1-carboxyvinyltransferase: aroA3 (PPSC2_15655).
(7) 5-O-(1-Carboxyvinyl)-3-phosphoshikimate => Chorismate. 5-O-(1-Carboxyvinyl)-3-phosphoshikimate <=> Chorismate + Orthophosphate (R01714, EC 4.2.3.5). Catalysed by chorismate synthase: aroF (PPSC2_14590).

Glycolysis, core module involving three-carbon compounds (module M00002, complete in this genome)
(1) Glycerone phosphate <=> D-Glyceraldehyde 3-phosphate. D-Glyceraldehyde 3-phosphate <=> Glycerone phosphate (R01015, EC 5.3.1.1). Catalysed by triosephosphate isomerase (TIM): tpi (PPSC2_00960).
(2) D-Glyceraldehyde 3-phosphate <=> 3-Phospho-D-glyceroyl phosphate. D-Glyceraldehyde 3-phosphate + Orthophosphate + NAD+ <=> 3-Phospho-D-glyceroyl phosphate + NADH + H+ (R01061, EC 1.2.1.12). Catalysed by glyceraldehyde 3-phosphate dehydrogenase (phosphorylating): gap (PPSC2_00950).
(3) 3-Phospho-D-glyceroyl phosphate <=> 3-Phospho-D-glycerate. ATP + 3-Phospho-D-glycerate <=> ADP + 3-Phospho-D-glyceroyl phosphate (R01512, EC 2.7.2.3). Catalysed by phosphoglycerate kinase: pgk (PPSC2_00955).
(4) 3-Phospho-D-glycerate <=> 2-Phospho-D-glycerate. 2-Phospho-D-glycerate <=> 3-Phospho-D-glycerate (R01518, EC 5.4.2.11, 5.4.2.12). Catalysed by 2,3-bisphosphoglycerate-dependent phosphoglycerate mutase: gpmA1 (PPSC2_00570), gpmA3 (PPSC2_24275), pgm3 (PPSC2_25135); 2,3-bisphosphoglycerate-independent phosphoglycerate mutase: pgm1 (PPSC2_00965).
(5) 2-Phospho-D-glycerate <=> Phosphoenolpyruvate. 2-Phospho-D-glycerate <=> Phosphoenolpyruvate + H2O (R00658, EC 4.2.1.11). Catalysed by enolase 1/2/3: eno (PPSC2_00970).
(6) Phosphoenolpyruvate => Pyruvate. ATP + Pyruvate <=> ADP + Phosphoenolpyruvate (R00200, EC 2.7.1.40). Catalysed by pyruvate kinase: pykA1 (PPSC2_01670), pykA3 (PPSC2_08250).

Ornithine biosynthesis, glutamate => ornithine (module M00028, complete in this genome)
(1) L-Glutamate => N-Acetyl-L-glutamate. Acetyl-CoA + L-Glutamate <=> CoA + N-Acetyl-L-glutamate (R00259, EC 2.3.1.1). Catalysed by amino-acid N-acetyltransferase: argH1 (PPSC2_17030); glutamate N-acetyltransferase / amino-acid N-acetyltransferase: argJ (PPSC2_22925); N-acetylglutamate synthase: PPSC2_19780.
(2) N-Acetyl-L-glutamate => N-Acetyl-L-glutamate 5-phosphate. ATP + N-Acetyl-L-glutamate <=> ADP + N-Acetyl-L-glutamate 5-phosphate (R02649, EC 2.7.2.8). Catalysed by acetylglutamate kinase: argB (PPSC2_22920).
(3) N-Acetyl-L-glutamate 5-phosphate => N-Acetyl-L-glutamate 5-semialdehyde. N-Acetyl-L-glutamate 5-semialdehyde + Orthophosphate + NADP+ <=> N-Acetyl-L-glutamate 5-phosphate + NADPH + H+ (R03443, EC 1.2.1.38). Catalysed by N-acetyl-gamma-glutamyl-phosphate reductase: argC (PPSC2_22930).
(4) N-Acetyl-L-glutamate 5-semialdehyde => N-Acetylornithine. N-Acetylornithine + 2-Oxoglutarate <=> N-Acetyl-L-glutamate 5-semialdehyde + L-Glutamate (R02283, EC 2.6.1.11). Catalysed by acetylornithine/N-succinyldiaminopimelate aminotransferase: argD (PPSC2_22915).
(5) N-Acetylornithine => L-Ornithine. N-Acetylornithine + L-Glutamate <=> L-Ornithine + N-Acetyl-L-glutamate (R02282, EC 2.3.1.35). Catalysed by glutamate N-acetyltransferase / amino-acid N-acetyltransferase: argJ.

Pentose phosphate pathway, non-oxidative phase, fructose-6P => ribose-5P (module M00007, complete in this genome)
(1) D-Fructose 6-phosphate + D-Glyceraldehyde 3-phosphate <=> D-Erythrose 4-phosphate + D-Xylulose 5-phosphate (R01067, EC 2.2.1.1). Catalysed by transketolase: tktA (PPSC2_06555), PPSC2_20765, PPSC2_20770.
(2) D-Erythrose 4-phosphate + D-Fructose 6-phosphate <=> Sedoheptulose 7-phosphate + D-Glyceraldehyde 3-phosphate. Sedoheptulose 7-phosphate + D-Glyceraldehyde 3-phosphate <=> D-Erythrose 4-phosphate + D-Fructose 6-phosphate (R08575, EC 2.2.1.2). Catalysed by transaldolase: talC (PPSC2_09450).
(3) Sedoheptulose 7-phosphate + D-Glyceraldehyde 3-phosphate <=> D-Ribose 5-phosphate + D-Xylulose 5-phosphate (R01641, EC 2.2.1.1). Catalysed by transketolase: tktA, PPSC2_20765, PPSC2_20770.
(4) D-Xylulose 5-phosphate <=> D-Ribulose 5-phosphate. D-Ribulose 5-phosphate <=> D-Xylulose 5-phosphate (R01529, EC 5.1.3.1). Catalysed by ribulose-phosphate 3-epimerase: rpe (PPSC2_15405).
(5) D-Ribulose 5-phosphate <=> D-Ribose 5-phosphate. D-Ribose 5-phosphate <=> D-Ribulose 5-phosphate (R01056, EC 5.3.1.6). Catalysed by ribose 5-phosphate isomerase A: rpiA (PPSC2_09485).

Formaldehyde assimilation, ribulose monophosphate pathway (module M00345, complete in this genome)
(1) D-Ribulose 5-phosphate + Formaldehyde <=> D-arabino-Hex-3-ulose 6-phosphate (R05338, EC 4.1.2.43). Catalysed by 3-hexulose-6-phosphate synthase: hxlA (PPSC2_24305).
(2) D-arabino-Hex-3-ulose 6-phosphate <=> D-Fructose 6-phosphate (R05339, EC 5.3.1.27). Catalysed by 6-phospho-3-hexuloisomerase: hxlB (PPSC2_24310).
(3) D-Fructose 6-phosphate <=> D-Fructose 1,6-bisphosphate. ATP + D-Fructose 6-phosphate <=> ADP + D-Fructose 1,6-bisphosphate (R00756, EC 2.7.1.11). Catalysed by 6-phosphofructokinase 1: pfk (PPSC2_08950).
(4) D-Fructose 1,6-bisphosphate <=> D-Glyceraldehyde 3-phosphate. D-Fructose 1,6-bisphosphate <=> Glycerone phosphate + D-Glyceraldehyde 3-phosphate (R01068, EC 4.1.2.13). Catalysed by fructose-bisphosphate aldolase, class II: fbaA (PPSC2_00695).

Serine biosynthesis, glycerate-3P => serine (module M00020, complete in this genome)
(1) 3-Phospho-D-glycerate <=> 3-Phosphonooxypyruvate. 3-Phospho-D-glycerate + NAD+ <=> 3-Phosphonooxypyruvate + NADH + H+ (R01513, EC 1.1.1.95). Catalysed by D-3-phosphoglycerate dehydrogenase / 2-oxoglutarate reductase: serA3 (PPSC2_14770).
(2) 3-Phosphonooxypyruvate <=> O-Phospho-L-serine. O-Phospho-L-serine + 2-Oxoglutarate <=> 3-Phosphonooxypyruvate + L-Glutamate (R04173, EC 2.6.1.52). Catalysed by phosphoserine aminotransferase: serC (PPSC2_07330).
(3) O-Phospho-L-serine => L-Serine. O-Phospho-L-serine + H2O <=> L-Serine + Orthophosphate (R00582, EC 3.1.3.3). Catalysed by phosphoserine phosphatase: ysaA (PPSC2_13710).

Citrate cycle, first carbon oxidation, oxaloacetate => 2-oxoglutarate (module M00010, complete in this genome)
(1) Oxaloacetate + Acetyl-CoA => Citrate. Citrate + CoA <=> Acetyl-CoA + H2O + Oxaloacetate (R00351, EC 2.3.3.5). Catalysed by 2-methylcitrate synthase: citZ (PPSC2_08300).
(2) Citrate => Isocitrate. Citrate <=> cis-Aconitate + H2O (R01325, EC 4.2.1.3). Catalysed by aconitate hydratase A / 2-methylisocitrate dehydratase: acnA (PPSC2_03995). Then: Isocitrate <=> cis-Aconitate + H2O (R01900, EC 4.2.1.3). Catalysed by aconitate hydratase A / 2-methylisocitrate dehydratase: acnA. Alternatively: Citrate <=> Isocitrate (R01324, EC 4.2.1.3). Catalysed by aconitate hydratase A / 2-methylisocitrate dehydratase: acnA.
(3) Isocitrate => 2-Oxoglutarate. Isocitrate + NADP+ <=> Oxalosuccinate + NADPH + H+ (R01899, EC 1.1.1.42). Catalysed by isocitrate dehydrogenase: citC (PPSC2_08305). Then: Oxalosuccinate <=> 2-Oxoglutarate + CO2 (R00268, EC 1.1.1.42). Catalysed by isocitrate dehydrogenase: citC. Alternatively: Isocitrate + NADP+ <=> 2-Oxoglutarate + CO2 + NADPH + H+ (R00267, EC 1.1.1.42). Catalysed by isocitrate dehydrogenase: citC.

Proline biosynthesis, glutamate => proline (module M00015, complete in this genome)
(1) L-Glutamate => L-Glutamyl 5-phosphate. ATP + L-Glutamate <=> ADP + L-Glutamyl 5-phosphate (R00239, EC 2.7.2.11). Catalysed by glutamate 5-kinase: proB (PPSC2_14310).
(2) L-Glutamyl 5-phosphate => L-Glutamate 5-semialdehyde. L-Glutamate 5-semialdehyde + Orthophosphate + NADP+ <=> L-Glutamyl 5-phosphate + NADPH + H+ (R03313, EC 1.2.1.41). Catalysed by glutamate-5-semialdehyde dehydrogenase: proA (PPSC2_14315).
(3) L-Glutamate 5-semialdehyde => (S)-1-Pyrroline-5-carboxylate. L-Glutamate 5-semialdehyde <=> (S)-1-Pyrroline-5-carboxylate + H2O (R03314). Non-enzymatic.
(4) (S)-1-Pyrroline-5-carboxylate => L-Proline. L-Proline + NADP+ <=> (S)-1-Pyrroline-5-carboxylate + NADPH + H+ (R01251, EC 1.5.1.2). Catalysed by pyrroline-5-carboxylate reductase: proC (PPSC2_14320).

Arginine biosynthesis, ornithine => arginine (module M00844, complete in this genome)
(1) Carbamoyl phosphate + L-Ornithine => L-Citrulline. Carbamoyl phosphate + L-Ornithine <=> Orthophosphate + L-Citrulline (R01398, EC 2.1.3.3). Catalysed by ornithine carbamoyltransferase: argF (PPSC2_22910).
(2) L-Citrulline + L-Aspartate => N-(L-Arginino)succinate. ATP + L-Citrulline + L-Aspartate <=> AMP + Diphosphate + N-(L-Arginino)succinate (R01954, EC 6.3.4.5). Catalysed by argininosuccinate synthase: argG (PPSC2_22905).
(3) N-(L-Arginino)succinate => L-Arginine + Fumarate. N-(L-Arginino)succinate <=> Fumarate + L-Arginine (R01086, EC 4.3.2.1). Catalysed by argininosuccinate lyase: argH3 (PPSC2_22900).

Cysteine biosynthesis, serine => cysteine (module M00021, complete in this genome)
(1) L-Serine => O-Acetyl-L-serine. L-Serine + Acetyl-CoA <=> O-Acetyl-L-serine + CoA (R00586, EC 2.3.1.30). Catalysed by serine O-acetyltransferase: cysE (PPSC2_22540).
(2) O-Acetyl-L-serine + Hydrogen sulfide => L-Cysteine. O-Acetyl-L-serine + Hydrogen sulfide <=> L-Cysteine + Acetate (R00897, EC 2.5.1.47). Catalysed by cysteine synthase: cysK1 (PPSC2_00320), cysK3 (PPSC2_04685), cysK5 (PPSC2_15930).

Tryptophan biosynthesis, chorismate => tryptophan (module M00023, partly present)
(1) Chorismate => Anthranilate. Chorismate + Ammonia <=> Anthranilate + Pyruvate + H2O (R00985, EC 4.1.3.27). Catalysed by anthranilate synthase component I: trpE (PPSC2_14575). Alternatively: Chorismate + L-Glutamine <=> Anthranilate + Pyruvate + L-Glutamate (R00986, EC 4.1.3.27). Catalysed by anthranilate synthase component I: trpE.
(2) Anthranilate => N-(5-Phospho-D-ribosyl)anthranilate. N-(5-Phospho-D-ribosyl)anthranilate + Diphosphate <=> Anthranilate + 5-Phospho-alpha-D-ribose 1-diphosphate (R01073, EC 2.4.2.18). Catalysed by anthranilate phosphoribosyltransferase: trpD (PPSC2_14570), PPSC2_15740.
(3) N-(5-Phospho-D-ribosyl)anthranilate <=> 1-(2-Carboxyphenylamino)-1-deoxy-D-ribulose 5-phosphate (R03509, EC 5.3.1.24). Catalysed by phosphoribosylanthranilate isomerase: trpF (PPSC2_14560).
(4) 1-(2-Carboxyphenylamino)-1-deoxy-D-ribulose 5-phosphate => Indoleglycerol phosphate. 1-(2-Carboxyphenylamino)-1-deoxy-D-ribulose 5-phosphate <=> Indoleglycerol phosphate + CO2 + H2O (R03508, EC 4.1.1.48). Catalysed by indole-3-glycerol phosphate synthase: trpC (PPSC2_14565).
(5) Indoleglycerol phosphate => L-Tryptophan. L-Serine + Indoleglycerol phosphate <=> L-Tryptophan + D-Glyceraldehyde 3-phosphate + H2O (R02722, EC 4.2.1.20). Catalysed by tryptophan synthase alpha chain: trpA (PPSC2_14550); tryptophan synthase beta chain: trpB (PPSC2_14555).

Cysteine biosynthesis, methionine => cysteine (module M00609, partly present)
(1) L-Methionine => S-Adenosyl-L-methionine. Orthophosphate + Diphosphate + S-Adenosyl-L-methionine <=> ATP + L-Methionine + H2O (R00177, EC 2.5.1.6). Catalysed by S-adenosylmethionine synthetase: metK (PPSC2_23125).
(2) S-Adenosyl-L-methionine => S-Adenosyl-L-homocysteine. Reaction R10404. No gene is listed for this step.
(3) S-Adenosyl-L-homocysteine => S-Ribosyl-L-homocysteine. S-Adenosyl-L-homocysteine + H2O <=> S-Ribosyl-L-homocysteine + Adenine (R00194, EC 3.2.2.9). Catalysed by adenosylhomocysteine nucleosidase: pfs (PPSC2_15615).
(4) S-Ribosyl-L-homocysteine => L-Homocysteine. S-Ribosyl-L-homocysteine <=> (S)-4,5-Dihydroxypentane-2,3-dione + L-Homocysteine (R01291, EC 4.4.1.21). Catalysed by S-ribosylhomocysteine lyase: luxS (PPSC2_03025).
(5) L-Homocysteine => L-Cystathionine. O-Acetyl-L-serine + L-Homocysteine <=> L-Cystathionine + Acetate (R10305, EC 2.5.1.134). Catalysed by cystathionine beta-synthase (O-acetyl-L-serine): cysM (PPSC2_11030).
(6) L-Cystathionine => L-Cysteine. L-Cystathionine + H2O <=> L-Cysteine + Ammonia + 2-Oxobutanoate (R01001, EC 4.4.1.1). Catalysed by cystathionine gamma-lyase / homocysteine desulfhydrase: yrhB (PPSC2_11035).

Phenylalanine biosynthesis, chorismate => phenylpyruvate => phenylalanine (module M00024, partly present)
(1) Chorismate <=> Prephenate (R01715, EC 5.4.99.5). Catalysed by chorismate mutase: aroH (PPSC2_14580); chorismate mutase: pheB (PPSC2_19335); 3-deoxy-7-phosphoheptulonate synthase / chorismate mutase: aroA1.
(2) Prephenate => Phenylpyruvate. Prephenate <=> Phenylpyruvate + H2O + CO2 (R01373, EC 4.2.1.51). Catalysed by prephenate dehydratase: pheA (PPSC2_19320).
(3) Phenylpyruvate => L-Phenylalanine. L-Phenylalanine + 2-Oxoglutarate <=> Phenylpyruvate + L-Glutamate (R00694, EC 2.6.1.9). Catalysed by histidinol-phosphate aminotransferase: hisC.

Tyrosine biosynthesis, chorismate => HPP => tyrosine (module M00025, partly present)
(1) Chorismate => Prephenate. Reaction R01715 (aroH, pheB, aroA1), as in step 1 of module M00024.
(2) Prephenate => 3-(4-Hydroxyphenyl)pyruvate. Prephenate + NAD+ <=> 3-(4-Hydroxyphenyl)pyruvate + CO2 + NADH + H+ (R01728, EC 1.3.1.12). Catalysed by prephenate dehydrogenase: tyrA (PPSC2_14540).
(3) 3-(4-Hydroxyphenyl)pyruvate => L-Tyrosine. L-Tyrosine + 2-Oxoglutarate <=> 3-(4-Hydroxyphenyl)pyruvate + L-Glutamate (R00734, EC 2.6.1.9). Catalysed by histidinol-phosphate aminotransferase: hisC.

Isoleucine biosynthesis, pyruvate => 2-oxobutanoate (module M00535, partly present)
(1) Pyruvate => (R)-2-Methylmalate. Reaction R07399. No gene is listed for this step.
(2) (R)-2-Methylmalate => 2-Methylmaleate. (R)-2-Methylmalate <=> 2-Methylmaleate + H2O (R03896, EC 4.2.1.35). Catalysed by 3-isopropylmalate/(R)-2-methylmalate dehydratase large subunit: leuC (PPSC2_14220); 3-isopropylmalate/(R)-2-methylmalate dehydratase small subunit: leuD (PPSC2_14215).
(3) 2-Methylmaleate => D-erythro-3-Methylmalate. 2-Methylmaleate + H2O <=> D-erythro-3-Methylmalate (R03898, EC 4.2.1.35). Catalysed by 3-isopropylmalate/(R)-2-methylmalate dehydratase large subunit: leuC; 3-isopropylmalate/(R)-2-methylmalate dehydratase small subunit: leuD.
(4) D-erythro-3-Methylmalate => 2-Oxobutanoate. 2-Oxobutanoate + CO2 + NADH + H+ <=> D-erythro-3-Methylmalate + NAD+ (R00994, EC 1.1.1.85). Catalysed by 3-isopropylmalate dehydrogenase: leuB (PPSC2_07090).

Further reactions
  N-Succinyl-2-L-amino-6-oxoheptanedioate => N-Succinyl-LL-2,6-diaminoheptanedioate. N-Succinyl-LL-2,6-diaminoheptanedioate + 2-Oxoglutarate <=> N-Succinyl-2-L-amino-6-oxoheptanedioate + L-Glutamate (R04475, EC 2.6.1.17). Catalysed by acetylornithine/N-succinyldiaminopimelate aminotransferase: argD.
  L-Threonine => 2-Oxobutanoate. L-Threonine <=> 2-Oxobutanoate + Ammonia (R00996, EC 4.3.1.19). Catalysed by threonine dehydratase: ilvA (PPSC2_04370).
  L-Arginine => L-Ornithine + Urea. L-Arginine + H2O <=> L-Ornithine + Urea (R00551, EC 3.5.3.1). Catalysed by arginase: PPSC2_19725.
  O-Phospho-L-homoserine => L-Threonine. O-Phospho-L-homoserine + H2O <=> L-Threonine + Orthophosphate (R01466, EC 4.2.3.1). Catalysed by threonine synthase: thrC (PPSC2_18210).
  L-Arogenate => L-Phenylalanine. L-Arogenate <=> L-Phenylalanine + H2O + CO2 (R00691, EC 4.2.1.51). Catalysed by prephenate dehydratase: pheA.
  D-Ribose 5-phosphate => 5-Phospho-alpha-D-ribose 1-diphosphate. ATP + D-Ribose 5-phosphate <=> AMP + 5-Phospho-alpha-D-ribose 1-diphosphate (R01049, EC 2.7.6.1). Catalysed by ribose-phosphate pyrophosphokinase: prs (PPSC2_00190), PPSC2_27160.
  L-Aspartate 4-semialdehyde => L-2,4-Diaminobutanoate. L-Glutamate + L-Aspartate 4-semialdehyde <=> 2-Oxoglutarate + L-2,4-Diaminobutanoate (R06977, EC 2.6.1.76). Catalysed by diaminobutyrate-2-oxoglutarate transaminase: ectB (PPSC2_11845).
  3-Methyl-2-oxobutanoic acid => alpha-Isopropylmalate. alpha-Isopropylmalate + CoA <=> Acetyl-CoA + 3-Methyl-2-oxobutanoic acid + H2O (R01213, EC 2.3.3.13). Catalysed by 2-isopropylmalate synthase: leuA1 (PPSC2_07085), leuA3 (PPSC2_09040), leuA5 (PPSC2_13135).
  alpha-Isopropylmalate => (2R,3S)-3-Isopropylmalate. (2R,3S)-3-Isopropylmalate <=> alpha-Isopropylmalate (R10170, EC 4.2.1.33). Catalysed by 3-isopropylmalate/(R)-2-methylmalate dehydratase large subunit: leuC; 3-isopropylmalate/(R)-2-methylmalate dehydratase small subunit: leuD.
  (2R,3S)-3-Isopropylmalate => 4-Methyl-2-oxopentanoate. (2R,3S)-3-Isopropylmalate + NAD+ <=> 4-Methyl-2-oxopentanoate + CO2 + NADH + H+ (R10052, EC 1.1.1.85). Catalysed by 3-isopropylmalate dehydrogenase: leuB.
  L-Aspartate => L-Asparagine. ATP + L-Aspartate + L-Glutamine + H2O <=> AMP + Diphosphate + L-Asparagine + L-Glutamate (R00578, EC 6.3.5.4). Catalysed by asparagine synthase (glutamine-hydrolysing): asnH (PPSC2_01185), asnB (PPSC2_06000), asnO (PPSC2_19755).
  L-Glutamate => L-Glutamine. ATP + L-Glutamate + Ammonia <=> ADP + Orthophosphate + L-Glutamine (R00253, EC 6.3.1.2). Catalysed by glutamine synthetase: glnA1 (PPSC2_07325), glnA3 (PPSC2_13920).
  L-Glutamine => L-Glutamate. 2 L-Glutamate + NADP+ <=> L-Glutamine + 2-Oxoglutarate + NADPH + H+ (R00114, EC 1.4.1.13). Catalysed by glutamate synthase (NADPH) large chain: gltA (PPSC2_05780); glutamate synthase (NADPH) small chain: gltB (PPSC2_13515).
  L-Threonine <=> Glycine. L-Threonine <=> Glycine + Acetaldehyde (R00751, EC 4.1.2.48). Catalysed by threonine aldolase: ltaE (PPSC2_21990).
  Glycine <=> L-Serine. 5,10-Methylenetetrahydrofolate + Glycine + H2O <=> Tetrahydrofolate + L-Serine (R00945, EC 2.1.2.1). Catalysed by glycine hydroxymethyltransferase: glyA (PPSC2_23315).
  L-Serine => Pyruvate. L-Serine <=> Pyruvate + Ammonia (R00220, EC 4.3.1.17, 4.3.1.19). Catalysed by L-serine dehydratase: sdhA1 (PPSC2_02160), sdhB1 (PPSC2_02165); threonine dehydratase: ilvA.
  (S)-1-Pyrroline-5-carboxylate => L-Proline. L-Proline + NAD+ <=> (S)-1-Pyrroline-5-carboxylate + NADH + H+ (R01248, EC 1.5.1.2). Catalysed by pyrroline-5-carboxylate reductase: proC.
  O-Phospho-L-serine => L-Cysteine. O-Phospho-L-serine + Hydrogen sulfide <=> L-Cysteine + Orthophosphate (R07274, EC 2.5.1.47). Catalysed by cysteine synthase: cysK1, cysK3, cysK5.
  L-Histidinol => L-Histidine. L-Histidinol + 2 NAD+ + H2O <=> L-Histidine + 2 NADH + 2 H+ (R01158, EC 1.1.1.23). Catalysed by histidinol dehydrogenase: hisD.
  L-Leucine <=> 4-Methyl-2-oxopentanoate. L-Leucine + 2-Oxoglutarate <=> 4-Methyl-2-oxopentanoate + L-Glutamate (R01090, EC 2.6.1.42). Catalysed by branched-chain amino acid aminotransferase: ilvE.

Modules complete in this genome
  Valine/isoleucine biosynthesis, pyruvate => valine / 2-oxobutanoate => isoleucine (M00019)
  Serine biosynthesis, glycerate-3P => serine (M00020)
  Cysteine biosynthesis, serine => cysteine (M00021)
  Shikimate pathway, phosphoenolpyruvate + erythrose-4P => chorismate (M00022)
  Histidine biosynthesis, PRPP => histidine (M00026)
  Ornithine biosynthesis, glutamate => ornithine (M00028)
  Formaldehyde assimilation, ribulose monophosphate pathway (M00345)
  Citrate cycle, first carbon oxidation, oxaloacetate => 2-oxoglutarate (M00010)
  Glycolysis, core module involving three-carbon compounds (M00002)
  PRPP biosynthesis, ribose-5P => PRPP (M00005)
  Lysine biosynthesis, acetyl-DAP pathway, aspartate => lysine (M00525)
  Pentose phosphate pathway, non-oxidative phase, fructose-6P => ribose-5P (M00007)
  Proline biosynthesis, glutamate => proline (M00015)
  Methionine biosynthesis, aspartate => homoserine => methionine (M00017)
  Threonine biosynthesis, aspartate => homoserine => threonine (M00018)
  Isoleucine biosynthesis, threonine => 2-oxobutanoate => isoleucine (M00570)
  Pentose phosphate pathway, archaea, fructose-6P => ribose-5P (M00580)
  Leucine biosynthesis, 2-oxoisovalerate => 2-oxoisocaproate (M00432)
  Arginine biosynthesis, ornithine => arginine (M00844)
